Streptomycin biosynthesis in Bifidobacterium breve DSM 20213 = JCM 1192
Subsystem of KBase model GCF_001025175.1, a genome-scale metabolic model of Bifidobacterium breve DSM 20213 = JCM 1192. It holds 6 reactions and 5 genes.
The model file names no subsystems; reactions are grouped by the subsystem or pathway that their identifiers have in BiGG, VMH, KEGG or MetaCyc, so a group may be only a fragment of its pathway.

reaction | equation | compartment | EC | gene rule | PMID
dTTP:alpha-D-glucose-1-phosphate thymidylyltransferase | Glucose-1-phosphate + TTP <-> PPi + dTDPglucose | cytosol | 2.7.7.24 | rfbA [BBBR_RS09240] | -
dTDPglucose 4,6-hydro-lyase | dTDPglucose -> H2O + dTDP-4-oxo-6-deoxy-D-glucose | cytosol | 4.2.1.46 | rfbB [BBBR_RS09250] | -
dTDP-4-dehydro-6-deoxy-D-glucose 3,5-epimerase | dTDP-4-oxo-6-deoxy-D-glucose <-> dTDP-4-oxo-L-rhamnose | cytosol | 5.1.3.13 | BBBR_RS09245 | -
dTDP-6-deoxy-L-mannose:NADP+ 4-oxidoreductase | NADP + dTDP-rhamnose <-> NADPH + H+ + dTDP-4-oxo-L-rhamnose | cytosol | 1.1.1.133 | BBBR_RS09245 | -
1D-myo-Inositol 3-phosphate phosphohydrolase | H2O + Inositol 3-phosphate -> Phosphate + L-Inositol | cytosol | 3.1.3.25 | BBBR_RS07290 | -
ATP:D-glucose 6-phosphotransferase | ATP + D-Glucose <-> ADP + H+ + D-glucose-6-phosphate | cytosol | 2.7.1.1, 2.7.1.2 | BBBR_RS07905 | -

Genes: BBBR_RS09245, rfbB, rfbA, BBBR_RS07290, BBBR_RS07905